Pathway: Valine, leucine and isoleucine degradation - Salmonella enterica subsp. enterica serovar Enteritidis OLF-SE1-1019-1
KEGG pathway senl00280
Organism: Salmonella enterica subsp. enterica serovar Enteritidis OLF-SE1-1019-1 (Prokaryotes > Bacteria > Enterobacteria > Salmonella)
Derived from the reference map by orthology, which does not show that the pathway is active here.
Class: Metabolism > Amino acid metabolism

Reactions:
* L-Leucine <=> 4-Methyl-2-oxopentanoate. L-Leucine + 2-Oxoglutarate <=> 4-Methyl-2-oxopentanoate + L-Glutamate (R01090, EC 2.6.1.42). Catalysed by branched-chain amino acid aminotransferase: IY59_19615.
* Enzyme N6-(dihydrolipoyl)lysine => Enzyme N6-(lipoyl)lysine. Enzyme N6-(dihydrolipoyl)lysine + NAD+ <=> Enzyme N6-(lipoyl)lysine + NADH + H+ (R07618, EC 1.8.1.4). Catalysed by dihydrolipoyl dehydrogenase: IY59_00805.
* 3-Methylbutanoyl-CoA => 3-Methylcrotonyl-CoA. 3-Methylbutanoyl-CoA + FAD <=> 3-Methylcrotonyl-CoA + FADH2 (R04095, EC 1.3.8.7). Catalysed by acyl-CoA dehydrogenase: IY59_04230.
* (S)-2-Methylbutanoyl-CoA => 2-Methylbut-2-enoyl-CoA. (S)-2-Methylbutanoyl-CoA + Acceptor <=> 2-Methylbut-2-enoyl-CoA + Reduced acceptor (R03172, EC 1.3.8.7). Catalysed by acyl-CoA dehydrogenase: IY59_04230.
* 2-Methylbut-2-enoyl-CoA => (2S,3S)-3-Hydroxy-2-methylbutanoyl-CoA. (2S,3S)-3-Hydroxy-2-methylbutanoyl-CoA <=> 2-Methylbut-2-enoyl-CoA + H2O (R04204, EC 4.2.1.17). Catalysed by 3-hydroxyacyl-CoA dehydrogenase / enoyl-CoA hydratase / 3-hydroxybutyryl-CoA epimerase: fadJ (IY59_12325); 3-hydroxyacyl-CoA dehydrogenase / enoyl-CoA hydratase / 3-hydroxybutyryl-CoA epimerase / enoyl-CoA isomerase: fadB (IY59_19995).
* (2S,3S)-3-Hydroxy-2-methylbutanoyl-CoA <=> 2-Methylacetoacetyl-CoA. (2S,3S)-3-Hydroxy-2-methylbutanoyl-CoA + NAD+ <=> 2-Methylacetoacetyl-CoA + NADH + H+ (R04203, EC 1.1.1.35). Catalysed by 3-hydroxyacyl-CoA dehydrogenase / enoyl-CoA hydratase / 3-hydroxybutyryl-CoA epimerase: fadJ; 3-hydroxyacyl-CoA dehydrogenase / enoyl-CoA hydratase / 3-hydroxybutyryl-CoA epimerase / enoyl-CoA isomerase: fadB.
* 2-Methylacetoacetyl-CoA => Propanoyl-CoA + Acetyl-CoA. Propanoyl-CoA + Acetyl-CoA <=> CoA + 2-Methylacetoacetyl-CoA (R00927, EC 2.3.1.16). Catalysed by acetyl-CoA acyltransferase: fadI (IY59_12330), fadA (IY59_19990).
* Acetyl-CoA <=> Acetoacetyl-CoA. 2 Acetyl-CoA <=> CoA + Acetoacetyl-CoA (R00238, EC 2.3.1.16, 2.3.1.9). Catalysed by acetyl-CoA C-acetyltransferase: IY59_15145; acetyl-CoA acyltransferase: fadI, fadA.
* 2-Methylpropanoyl-CoA => 2-Methylprop-2-enoyl-CoA. 2-Methylpropanoyl-CoA + Acceptor <=> 2-Methylprop-2-enoyl-CoA + Reduced acceptor (R02661, EC 1.3.8.7). Catalysed by acyl-CoA dehydrogenase: IY59_04230.
* 2-Methylprop-2-enoyl-CoA => (S)-3-Hydroxyisobutyryl-CoA. 2-Methylprop-2-enoyl-CoA + H2O <=> (S)-3-Hydroxyisobutyryl-CoA (R04224, EC 4.2.1.17). Catalysed by 3-hydroxyacyl-CoA dehydrogenase / enoyl-CoA hydratase / 3-hydroxybutyryl-CoA epimerase: fadJ; 3-hydroxyacyl-CoA dehydrogenase / enoyl-CoA hydratase / 3-hydroxybutyryl-CoA epimerase / enoyl-CoA isomerase: fadB.
* 3-Methylcrotonyl-CoA <=> 3-Hydroxyisovaleryl-CoA. 3-Hydroxyisovaleryl-CoA <=> 3-Methylcrotonyl-CoA + H2O (R04137, EC 4.2.1.17). Catalysed by 3-hydroxyacyl-CoA dehydrogenase / enoyl-CoA hydratase / 3-hydroxybutyryl-CoA epimerase: fadJ; 3-hydroxyacyl-CoA dehydrogenase / enoyl-CoA hydratase / 3-hydroxybutyryl-CoA epimerase / enoyl-CoA isomerase: fadB.
* L-Valine <=> 3-Methyl-2-oxobutanoic acid. L-Valine + 2-Oxoglutarate <=> 3-Methyl-2-oxobutanoic acid + L-Glutamate (R01214, EC 2.6.1.42). Catalysed by branched-chain amino acid aminotransferase: IY59_19615.
* L-Isoleucine <=> (S)-3-Methyl-2-oxopentanoic acid. L-Isoleucine + 2-Oxoglutarate <=> (S)-3-Methyl-2-oxopentanoic acid + L-Glutamate (R02199, EC 2.6.1.42). Catalysed by branched-chain amino acid aminotransferase: IY59_19615.
* L-3-Aminoisobutanoate <=> (S)-Methylmalonate semialdehyde. L-3-Aminoisobutanoate + 2-Oxoglutarate <=> (S)-Methylmalonate semialdehyde + L-Glutamate (R04188, EC 2.6.1.22). Catalysed by 4-aminobutyrate aminotransferase / (S)-3-amino-2-methylpropionate transaminase / 5-aminovalerate transaminase: IY59_13970.
